# De Novo Triacylglycerol Biosynthesis TG(i-22:0/i-22:0/i-16:0) (SMP0111670, PW112713)

Organism: Bos taurus
Category: Metabolic

## Reactions and transport
1. NADH + Dihydroxyacetone phosphate + Hydrogen Ion => NAD + Glycerol 3-phosphate; enzyme: Glycerol-3-phosphate dehydrogenase [NAD(+)], cytoplasmic (GPD1)
2. Isodocosanoyl-CoA + Glycerol 3-phosphate => Coenzyme A + LPA(i-22:0/0:0); enzyme: Dihydroxyacetone phosphate acyltransferase (GNPAT)
3. Transport: LPA(i-22:0/0:0) [Mitochondrial Outer Membrane] => LPA(i-22:0/0:0) [Endoplasmic Reticulum Membrane]
4. LPA(i-22:0/0:0) + Isodocosanoyl-CoA => Coenzyme A + PA(i-22:0/i-22:0); enzyme: 1-acyl-sn-glycerol-3-phosphate acyltransferase alpha (AGPAT1)
5. Water + PA(i-22:0/i-22:0) => DG(i-22:0/i-22:0/0:0) + Phosphate; enzyme: Lipin 1 (LPIN1)
6. DG(i-22:0/i-22:0/0:0) + Isohexadecanoyl-CoA => Coenzyme A + TG(i-22:0/i-22:0/i-16:0); enzyme: Diacylglycerol O-acyltransferase 1 (DGAT1)

## Linked pathways
Glycolysis via Dihydroxyacetone phosphate

## Proteins
Glycerol-3-phosphate dehydrogenase [NAD(+)], cytoplasmic (GPD1, Q5EA88); Dihydroxyacetone phosphate acyltransferase (GNPAT, A4IF87); Lipin 1 (LPIN1, E1BPE8); Diacylglycerol O-acyltransferase 1 (DGAT1, Q8MK44); 1-acyl-sn-glycerol-3-phosphate acyltransferase alpha (AGPAT1, Q95JH2)

## Metabolites
Coenzyme A; DG(i-22:0/i-22:0/0:0); Dihydroxyacetone phosphate; Glycerol 3-phosphate; Hydrogen Ion; Isodocosanoyl-CoA; Isohexadecanoyl-CoA; LPA(i-22:0/0:0); NAD; NADH; PA(i-22:0/i-22:0); Phosphate; TG(i-22:0/i-22:0/i-16:0); Water

## Description
A triglyceride (TG, triacylglycerol, TAG, or triacylglyceride) is an ester derived from glycerol and three fatty acids. Triglycerides are the main constituents of body fat in humans and other animals, as well as vegetable fat. They are also present in the blood to enable the bidirectional transference of adipose fat and blood glucose from the liver, and are a major component of human skin oils (Wikipedia). De novo biosynthesis of triglycerides is also known as the phosphatidic acid pathway, and it is mainly associated with the liver and adipose tissue. All membrane-localized enzymes are coloured dark green in the image. First, dihydroxyacetone phosphate (or glycerone phosphate) from glycolysis is used by the cytosolic enzyme glycerol-3-phosphate dehydrogenase [NAD(+)] to synthesize sn-glycerol 3-phosphate. Second, the mitochondrial outer membrane enzyme glycerol-3-phosphate acyltransferase esterifies an acyl-group to the sn-1 position of sn-glycerol 3-phosphate to form 1-acyl-sn-glycerol 3-phosphate (lysophosphatidic acid or LPA). The next three steps are localized to the endoplasmic reticulum membrane. The enzyme 1-acyl-sn-glycerol-3-phosphate acyltransferase converts LPA into phosphatidic acid (1,2-diacyl-sn-glycerol 3-phosphate) by esterifying an acyl-group to the sn-2 position of the glycerol backbone. Next, magnesium-dependent phosphatidate phosphatase catalyzes the conversion of phosphatidic acid into diacylglycerol. Last, the enzyme diacylglycerol O-acyltransferase synthesizes triacylglycerol from diacylglycerol and a fatty acyl-CoA.